Folate Metabolism in an organism or community that the file does not name
Subsystem of NP_bin_45_pep (JianfengLiu1/Biohydrogen_GEMs_iMeta), a genome-scale metabolic model of an organism or community that the file does not name. It holds 10 reactions and 7 genes.
The model file names no subsystems; reactions are grouped by the subsystem or pathway that their identifiers have in BiGG, VMH, KEGG or MetaCyc, so a group may be only a fragment of its pathway.

reaction | equation | compartment | EC | gene rule | PMID
FOMETRi: Aminomethyltransferase | 5-Formyltetrahydrofolate + H+ => H2O + 5,10-Methenyltetrahydrofolate | cytosol | 2.1.2.10 | NP_bin_45_GM000774 | -
MTHFC: Methenyltetrahydrofolate cyclohydrolase | H2O + 5,10-Methenyltetrahydrofolate <=> 10-Formyltetrahydrofolate + H+ | cytosol | 1.5.1.15, 3.5.4.9 | NP_bin_45_GM001824 | -
FTHFD: Formyltetrahydrofolate deformylase | 10-Formyltetrahydrofolate + H2O => Formate + H+ + 5,6,7,8-Tetrahydrofolate | cytosol | 3.5.1.10 | NP_bin_45_GM001827 | -
GLYCL: Glycine Cleavage System | Glycine + Nicotinamide adenine dinucleotide + 5,6,7,8-Tetrahydrofolate => CO2 + 5,10-Methylenetetrahydrofolate + Nicotinamide adenine dinucleotide - reduced + Ammonium | cytosol | 1.4.4.2, 1.8.1.4, 2.1.2.10 | NP_bin_45_GM000775 | -
MTHFD: Methylenetetrahydrofolate dehydrogenase (NADP) | 5,10-Methylenetetrahydrofolate + Nicotinamide adenine dinucleotide phosphate <=> 5,10-Methenyltetrahydrofolate + Nicotinamide adenine dinucleotide phosphate - reduced | cytosol | 1.5.1.5 | NP_bin_45_GM001824 | -
MTHFR2: 5,10-methylenetetrahydrofolate reductase (NADH) | 2 H+ + 5,10-Methylenetetrahydrofolate + Nicotinamide adenine dinucleotide - reduced => 5-Methyltetrahydrofolate + Nicotinamide adenine dinucleotide | cytosol | 1.5.1.20 | NP_bin_45_GM001310 | -
MTHFR3: 5 10 methylenetetrahydrofolatereductase  NADPH | 2 H+ + 5,10-Methylenetetrahydrofolate + Nicotinamide adenine dinucleotide phosphate - reduced => 5-Methyltetrahydrofolate + Nicotinamide adenine dinucleotide phosphate | cytosol | 1.5.1.20 | NP_bin_45_GM001310 | -
GCALDD: Glycolaldehyde dehydrogenase | Glycolaldehyde + H2O + Nicotinamide adenine dinucleotide => Glycolate + 2 H+ + Nicotinamide adenine dinucleotide - reduced | cytosol | 1.2.1.21 | NP_bin_45_GM000365 | -
HPPK: 2-amino-4-hydroxy-6-hydroxymethyldihydropteridine diphosphokinase | 2 Amino 4 hydroxy 6 hydroxymethyl 7 8 dihydropteridine + ATP => 2 Amino 4 hydroxy 6 hydroxymethyl 7 8 dihydropteridine diphosphate + AMP + H+ | cytosol | - | - | -
FOLD3: Dihydropteroate synthase | 2 Amino 4 hydroxy 6 hydroxymethyl 7 8 dihydropteridine diphosphate + 4-Aminobenzoate => Dihydropteroate + Diphosphate | cytosol | 2.5.1.15 | NP_bin_45_GM000081 | -